One subsystem of metaCycRxns (SysBioChalmers/RAVEN), a genome-scale metabolic model of an organism or community that the file does not name: 7 reactions.

1. CYP79D3
   L-Isoleucine + O2 + Red-NADPH-Hemoprotein-Reductases => (2S,3S)-2-(hydroxyamino)-3-methylpentanoate + Flavin + H+ + H2O
   Evidence: PMID 15122013, 10636899

2. N-hydroxy-L-isoleucine N-monooxygenase
   (2S,3S)-2-(hydroxyamino)-3-methylpentanoate + O2 + Red-NADPH-Hemoprotein-Reductases => (2S,3S)-2-(dihydroxyamino)-3-methylpentanoate + Flavin + H2O
   Evidence: PMID 15122013

3. N,N-dihydroxy-L-isoleucine carboxy-lyase
   (2S,3S)-2-(dihydroxyamino)-3-methylpentanoate + H+ => CO2 + (1E,2S)-2-methylbutanal oxime + H2O
   Evidence: PMID 10636899, 15122013

4. 2-methylbutanal oxime cis-trans isomerase
   (1E,2S)-2-methylbutanal oxime => (1Z,2S)-2-methylbutanal oxime

5. RXN-9641
   (1Z,2S)-2-methylbutanal oxime => (2S)-2-cyanobutane + H2O
   Evidence: PMID 21045121

6. RXN-9642
   (2S)-2-cyanobutane + O2 + Red-NADPH-Hemoprotein-Reductases => (2S)-2-hydroxy-2-methylbutanenitrile + Flavin + H2O

7. RXN-9643, EC 2.4.1.63
   (2S)-2-hydroxy-2-methylbutanenitrile + UDP-glucose => Lotaustralin + H+ + UDP

Subsystem: lotaustralin biosynthesis